Carotenoid biosynthesis in Pantoea ananatis LMG 5342
Subsystem of Path2Models BMID000000140822, a genome-scale metabolic model of Pantoea ananatis LMG 5342. It holds 22 reactions and 4 genes.
The model assigns no subsystems; reactions are grouped by the KEGG pathway of their KEGG reaction, so a group may be only a fragment of its pathway. Arrows are two-way because the pipeline did not curate directions.

1. alpha-cryptoxanthin,NADH:oxygen 3-oxidoreductase, EC 1.14.13.129
   H2O + lutein + NAD(+) <=> H(+) + NADH(2-) + alpha-cryptoxanthin + dioxygen  (intracellular)
   Genes: PANA5342_p10304

2. echinenone,NADH:oxygen 3'-oxidoreductase, EC 1.14.13.129
   H2O + 3'-hydroxyechinenone + NAD(+) <=> H(+) + NADH(2-) + echinenone + dioxygen  (intracellular)
   Genes: PANA5342_p10304

3. echinenone,NADH:oxygen 3-oxidoreductase, EC 1.14.13.129
   H2O + 3-hydroxyechinenone + NAD(+) <=> H(+) + NADH(2-) + echinenone + dioxygen  (intracellular)
   Genes: PANA5342_p10304

4. canthaxanthin,NADH:oxygen 3-oxidoreductase, EC 1.14.13.129
   H2O + adonirubin + NAD(+) <=> H(+) + NADH(2-) + canthaxanthin + dioxygen  (intracellular)
   Genes: PANA5342_p10304

5. phoenicoxanthin,NADH:oxygen 3'-oxidoreductase, EC 1.14.13.129
   H2O + astaxanthin + NAD(+) <=> H(+) + NADH(2-) + adonirubin + dioxygen  (intracellular)
   Genes: PANA5342_p10304

6. 3'-hydroxyechinenone,NADH:oxygen 3-oxidoreductase, EC 1.14.13.129
   H2O + adonixanthin + NAD(+) <=> H(+) + NADH(2-) + 3'-hydroxyechinenone + dioxygen  (intracellular)
   Genes: PANA5342_p10304

7. 3-hydroxyechinenone,NADH:oxygen 3'-oxidoreductase, EC 1.14.13.129
   H2O + adonixanthin + NAD(+) <=> H(+) + NADH(2-) + dioxygen + 3-hydroxyechinenone  (intracellular)
   Genes: PANA5342_p10304

8. beta-cryptoxanthin,NADH:oxygen 3'-oxidoreductase, EC 1.14.13.129
   H2O + zeaxanthin + NAD(+) <=> H(+) + NADH(2-) + beta-cryptoxanthin + dioxygen  (intracellular)
   Genes: PANA5342_p10304

9. beta-carotene,NADH:oxygen 3-oxidoreductase, EC 1.14.13.129
   beta-cryptoxanthin + H2O + NAD(+) <=> H(+) + NADH(2-) + dioxygen + all-trans-beta-carotene  (intracellular)
   Genes: PANA5342_p10304

10. carotenoid beta-end group lyase (decyclizing), EC 5.5.1.19
   all-trans-beta-carotene <=> gamma-carotene  (intracellular)
   Genes: PANA5342_p10301

11. carotenoid beta-end group lyase (decyclizing), EC 5.5.1.19
   lycopene <=> gamma-carotene  (intracellular)
   Genes: PANA5342_p10301

12. alpha-carotene,NADH:oxygen 3-oxidoreductase, EC 1.14.13.129
   H2O + NAD(+) + zeinoxanthin <=> H(+) + NADH(2-) + alpha-carotene + dioxygen  (intracellular)
   Genes: PANA5342_p10304

13. carotenoid beta-end group lyase (decyclizing), EC 5.5.1.-, 5.5.1.19
   delta-carotene <=> alpha-carotene  (intracellular)
   Genes: PANA5342_p10301

14. Neurosporene, hydrogen-donor:oxygen oxidoreductase, EC 1.3.5.6, 1.3.99.26, 1.3.99.30, 1.3.99.31
   2 H2O + lycopene + an oxidized electron acceptor <=> AH2 + dioxygen + neurosporene  (intracellular)
   Genes: PANA5342_p10302

15. 15-cis-phytoene:acceptor oxidoreductase, EC 1.3.99.-, 1.3.99.28, 1.3.99.29, 1.3.99.30, 1.3.99.31
   15-cis-phytoene + an oxidized electron acceptor <=> all-trans-phytofluene + AH2  (intracellular)
   Genes: PANA5342_p10302

16. 15-cis-phytoene:acceptor oxidoreductase, EC 1.3.5.5, 1.3.99.-, 1.3.99.28, 1.3.99.29, 1.3.99.30, 1.3.99.31
   all-trans-zeta-carotene + AH2 <=> all-trans-phytofluene + an oxidized electron acceptor  (intracellular)
   Genes: PANA5342_p10302

17. zeta-Carotene, hydrogen-donor:oxygen oxidoreductase, EC 1.3.5.6, 1.3.99.26, 1.3.99.28, 1.3.99.30, 1.3.99.31
   2 H2O + an oxidized electron acceptor + neurosporene <=> all-trans-zeta-carotene + AH2 + dioxygen  (intracellular)
   Genes: PANA5342_p10302

18. carotenoid beta-end group lyase (decyclizing), EC 5.5.1.-, 5.5.1.19
   neurosporene <=> beta-zeacarotene  (intracellular)
   Genes: PANA5342_p10301

19. carotenoid beta-end group lyase (decyclizing), EC 5.5.1.19
   beta-zeacarotene <=> 7,8-Dihydro-beta-carotene  (intracellular)
   Genes: PANA5342_p10301

20. Geranylgeranyl-diphosphate:geranylgeranyl-diphosphate geranylgeranyltransferase, EC 2.5.1.32, 2.5.1.99
   2 Geranylgeranyl diphosphate <=> diphosphate(3-) + (1R,2R,3R)-prephytoene diphosphate  (intracellular)
   Genes: PANA5342_p10303

21. prephytoene diphosphate:geranylgeranyl-diphosphate geranylgeranyltransferase, EC 2.5.1.32
   diphosphate(3-) + 15-cis-phytoene <=> (1R,2R,3R)-prephytoene diphosphate  (intracellular)
   Genes: PANA5342_p10303

22. prephytoene diphosphate:geranylgeranyl-diphosphate geranylgeranyltransferase, EC 2.5.1.32, 2.5.1.99
   diphosphate(3-) + all-trans-phytoene <=> (1R,2R,3R)-prephytoene diphosphate  (intracellular)
   Genes: PANA5342_p10303

Genes: PANA5342_p10301, PANA5342_p10304, PANA5342_p10303, PANA5342_p10302